Lysine biosynthesis in Lacticaseibacillus paracasei subsp. paracasei Lpp227
Subsystem of Lactobacillus paracasei subsp. paracasei Lpp227 (Tjmoutinho/Lactobacillus), a genome-scale metabolic model of Lacticaseibacillus paracasei subsp. paracasei Lpp227. It holds 8 reactions and 6 genes.
The model file names no subsystems; reactions are grouped by the subsystem or pathway that their identifiers have in BiGG, VMH, KEGG or MetaCyc, so a group may be only a fragment of its pathway.

reaction | equation | compartment | EC | gene rule | PMID
Acetyl-L,L-diaminopimelate aminotransferase | 2-Oxoglutarate + N-acetyl-LL-2,6-diaminopimelate <=> L-Glutamate + L-2-Acetamido-6-oxopimelate | cytosol | 2.6.1.- | 1256214_._3_._peg_._1759 or 1256214_._3_._peg_._2572 | -
Acetyl-CoA:L-2,3,4,5-tetrahydrodipicolinate N2-acetyltransferase | H2O + Acetyl-CoA + tetrahydrodipicolinate <=> CoA + L-2-Acetamido-6-oxopimelate | cytosol | 2.3.1.89 | 1256214_._3_._peg_._2887 | -
N6-Acetyl-LL-2,6-diaminoheptanedioate amidohydrolase | H2O + N-acetyl-LL-2,6-diaminopimelate <=> Acetate + LL-2,6-Diaminopimelate | cytosol | 3.5.1.47 | 1256214_._3_._peg_._2886 | -
LL-2,6-Diaminoheptanedioate 2-epimerase | LL-2,6-Diaminopimelate <=> meso-2,6-Diaminopimelate | cytosol | 5.1.1.7 | 1256214_._3_._peg_._2890 | -
meso-2,6-diaminoheptanedioate carboxy-lyase (L-lysine-forming) | H+ + meso-2,6-Diaminopimelate <=> CO2 + L-Lysine | cytosol | 4.1.1.20 | 1256214_._3_._peg_._2888 | -
UDP-N-acetylmuramoyl-L-alanyl-D-glutamate:(L)-meso-2,6-diaminoheptanedioate gamma-ligase (ADP-forming) | ATP + meso-2,6-Diaminopimelate + UDP-N-acetylmuramoyl-L-alanyl-D-glutamate => ADP + Phosphate + H+ + UDP-N-acetylmuramoyl-L-alanyl-D-gamma-glutamyl-meso-2-6-diaminopimelate | cytosol | 6.3.2.13 | - | -
UDP-N-acetylmuramoyl-L-alanyl-D-glutamyl-meso-2,6-diaminoheptanedioate:D-alanyl-D-alanine ligase(ADP-forming) | ATP + Ala-Ala + UDP-N-acetylmuramoyl-L-alanyl-D-gamma-glutamyl-meso-2-6-diaminopimelate => ADP + Phosphate + H+ + UDP-N-acetylmuramoyl-L-alanyl-D-glutamyl-6-carboxy-L-lysyl-D-alanyl- D-alanine | cytosol | 6.3.2.10, 6.3.2.15 | - | -
rxn03012 | L-2-Amino-6-oxopimelate => H2O + H+ + tetrahydrodipicolinate | cytosol | 3.5.99.- | - | -

Genes: 1256214_._3_._peg_._1759, 1256214_._3_._peg_._2572, 1256214_._3_._peg_._2887, 1256214_._3_._peg_._2890, 1256214_._3_._peg_._2886, 1256214_._3_._peg_._2888